490.6 (emmamglass/PATHGENN): beta-Alanine metabolism
Organism: Neisseria sicca
5 reactions and 6 genes.
The model file names no subsystems; reactions are grouped by the subsystem or pathway that their identifiers have in BiGG, VMH, KEGG or MetaCyc, so a group may be only a fragment of its pathway.
The model names genes by KEGG entries, such as nsi:A6J88_06175. These are probably homologs, not this organism's own genes.

1. 3-aminopropanal:NAD+ oxidoreductase (rxn31895_c), EC 1.2.1.-, 1.2.1.19, 1.2.1.3
   3-Aminopropanal + H2O + NAD <-> NADH + 2 H+ + beta-Alanine  (cytosol)
   Genes: nsi:A6J88_06175

2. Pantoate:Beta-Alanine Ligase (Amp-Forming) (rxn35352_c), EC 6.3.2.1
   ATP + beta-Alanine + Pantoate -> PPi + AMP + PAN + 2 H+  (cytosol)
   Genes: nsi:A6J88_10930

3. L-Aspartate 1-Carboxy-Lyase (Beta-Alanine-Forming) (rxn00346_c), EC 4.1.1.11, 4.1.1.15
   L-Aspartate + H+ -> beta-Alanine + CO2  (cytosol)
   Genes: nsi:A6J88_00585

4. 3-Hydroxypropionyl-CoA hydro-lyase (rxn32064_c), EC 4.2.1.116, 4.2.1.17
   3-Hydroxypropanoyl-CoA <-> H2O + Acrylyl-CoA  (cytosol)
   Genes: dex:HWD60_13890

5. Propanoyl-Coa:(Acceptor) 2,3-Oxidoreductase (rxn32155_c), EC 1.3.99.3
   Acrylyl-CoA + FADH2 -> FAD + Propionyl-CoA  (cytosol)
   Genes: sphz:E3D81_05400 or chel:AL346_13345